(lab-lplawcfs1)-(Lactobacillus_plantarum_WCFS1).seqplus (SystemsBioinformatics/metadraft): tRNA charging
Organism: Lactiplantibacillus plantarum WCFS1
18 reactions and 66 genes.
The model file names no subsystems; reactions are grouped by the subsystem or pathway that their identifiers have in BiGG, VMH, KEGG or MetaCyc, so a group may be only a fragment of its pathway.

- L Alanine + ATP + tRNA Ala -> Diphosphate + L Alanyl tRNA Ala + H + AMP in the cytosol. Alanyl tRNA synthetase (EC 6.1.1.7), encoded by lp_2277PROTEIN_ASSOCIATION: AlaSSUBSYSTEM: S_PROTEIN_CLASS: 6.1.1.7.
- L Serine + ATP + tRNA Ser -> Diphosphate + L Seryl tRNA Ser + H + AMP in the cytosol. Seryl tRNA synthetase (EC 6.1.1.11), encoded by (lp_1012 or lp_0501)PROTEIN_ASSOCIATION: (SerS2) or (SerS1)SUBSYSTEM: S_PROTEIN_CLASS: 6.1.1.11.
- tRNA Trp + L Tryptophan + ATP -> Diphosphate + L Tryptophanyl tRNA Trp + H + AMP in the cytosol. Tryptophanyl tRNA synthetase (EC 6.1.1.2), encoded by lp_0434PROTEIN_ASSOCIATION: TrpSSUBSYSTEM: S_PROTEIN_CLASS: 6.1.1.2.
- tRNA Pro + ATP + L Proline -> Diphosphate + L Prolyl tRNA Pro + AMP + H in the cytosol. Prolyl tRNA synthetase (EC 6.1.1.15), encoded by lp_2048PROTEIN_ASSOCIATION: ProSSUBSYSTEM: S_PROTEIN_CLASS: 6.1.1.15.
- L Arginine + ATP + tRNA Arg -> Diphosphate + L Arginyl tRNA Arg + H + AMP in the cytosol. Arginyl tRNA synthetase (EC 6.1.1.19), encoded by lp_1391PROTEIN_ASSOCIATION: ArgSSUBSYSTEM: S_Arginine_and_Proline_MetabolismPROTEIN_CLASS: 6.1.1.19.
- L Isoleucine + ATP + tRNA Ile -> Diphosphate + L Isoleucyl tRNA Ile + H + AMP in the cytosol. Isoleucyl tRNA synthetase (EC 6.1.1.5), encoded by lp_2187PROTEIN_ASSOCIATION: IleSSUBSYSTEM: S_PROTEIN_CLASS: 6.1.1.5.
- tRNA Asp + L Aspartate + ATP -> Diphosphate + L Aspartyl tRNA Asp + H + AMP in the cytosol. Aspartyl tRNA synthetase (EC 6.1.1.12, 6.1.1.23), encoded by lp_1980PROTEIN_ASSOCIATION: AspSSUBSYSTEM: S_PROTEIN_CLASS: 6.1.1.12.
- L Asparagine + tRNA Asn + ATP -> Diphosphate + L Asparaginyl tRNA Asn + H + AMP in the cytosol. Asparaginyl tRNA synthetase (EC 6.1.1.22), encoded by (lp_1740 or lp_0956)PROTEIN_ASSOCIATION: (AsnS2) or (AsnS1)SUBSYSTEM: S_PROTEIN_CLASS: 6.1.1.22.
- L Leucine + ATP + tRNA Leu -> Diphosphate + L Leucyl tRNA Leu + H + AMP in the cytosol. Leucyl tRNA synthetase (EC 6.1.1.4), encoded by lp_1316PROTEIN_ASSOCIATION: LeuSSUBSYSTEM: S_PROTEIN_CLASS: 6.1.1.4.
- Glycine + tRNA Gly + ATP -> Diphosphate + H + Glycyl tRNA Gly + AMP in the cytosol. Glycyl tRNA synthetase (EC 6.1.1.14), encoded by (lp_1964 and lp_1965)PROTEIN_ASSOCIATION: GlyQSSUBSYSTEM: S_PROTEIN_CLASS: 6.1.1.14.
- tRNA Met + ATP + L Methionine -> Diphosphate + H + L Methionyl tRNA Met + AMP in the cytosol. Methionyl tRNA synthetase (EC 6.1.1.10), encoded by lp_0454PROTEIN_ASSOCIATION: MetSSUBSYSTEM: S_PROTEIN_CLASS: 6.1.1.10.
- tRNA Cys + ATP + L Cysteine -> Diphosphate + L Cysteinyl tRNA Cys + H + AMP in the cytosol. Cysteinyl tRNA synthetase (EC 6.1.1.15, 6.1.1.16), encoded by lp_0610PROTEIN_ASSOCIATION: CysSSUBSYSTEM: S_PROTEIN_CLASS: 6.1.1.16.
- tRNA Tyr + L Tyrosine + ATP -> Diphosphate + L Tyrosyl tRNA Tyr + H + AMP in the cytosol. Tyrosyl tRNA synthetase (EC 6.1.1.1), encoded by lp_2807PROTEIN_ASSOCIATION: TyrSSUBSYSTEM: S_PROTEIN_CLASS: 6.1.1.1.
- L Lysine + tRNA Lys + ATP -> Diphosphate + L Lysine tRNA Lys + H + AMP in the cytosol. Lysyl tRNA synthetase (EC 6.1.1.6), encoded by lp_0550PROTEIN_ASSOCIATION: LysSSUBSYSTEM: S_PROTEIN_CLASS: 6.1.1.6.
- tRNA Val + L Valine + ATP -> Diphosphate + L Valyl tRNA Val + H + AMP in the cytosol. Valyl tRNA synthetase (EC 6.1.1.9), encoded by lp_2322PROTEIN_ASSOCIATION: ValSSUBSYSTEM: S_PROTEIN_CLASS: 6.1.1.9.
- L Histidine + tRNA His + ATP -> Diphosphate + L Histidyl tRNA His + H + AMP in the cytosol. Histidyl tRNA synthetase (EC 6.1.1.21), encoded by (lp_2561 or lp_1981)PROTEIN_ASSOCIATION: (HisX) or (HisS)SUBSYSTEM: S_PROTEIN_CLASS: 6.1.1.21.
- L Threonine + tRNA Thr + ATP -> Diphosphate + L Threonyl tRNA Thr + H + AMP in the cytosol. Threonyl tRNA synthetase (EC 6.1.1.3), encoded by lp_1514PROTEIN_ASSOCIATION: ThrSSUBSYSTEM: S_PROTEIN_CLASS: 6.1.1.3.
- L Phenylalanine + tRNA Phe + ATP -> Diphosphate + L Phenylalanyl tRNA Phe + H + AMP in the cytosol. Phenylalanyl tRNA synthetase (EC 6.1.1.20), encoded by (lp_1558 and lp_1559)PROTEIN_ASSOCIATION: PheSTSUBSYSTEM: S_PROTEIN_CLASS: 6.1.1.20.